One subsystem of SRR9219933.asm1 (Gibbons-Lab/2021_microbiome_course_data), a genome-scale metabolic model of an organism or community that the file does not name: 3 reactions and 2 genes.
The model file names no subsystems; reactions are grouped by the subsystem or pathway that their identifiers have in BiGG, VMH, KEGG or MetaCyc, so a group may be only a fragment of its pathway.

- L-fuculose [extracellular space] + Phosphoenolpyruvate [cytosol] → L-Fuculose 1-phosphate [cytosol] + Pyruvate [cytosol]. FUCpts, no gene assigned.
- Alpha D-glucose [extracellular space] + Phosphoenolpyruvate [cytosol] → Alpha-D-glucose 6 phosphate [cytosol] + Pyruvate [cytosol]. GLCADpts, encoded by k141_46_304.
- Phosphoenolpyruvate [cytosol] + D-Sorbitol [extracellular space] → Pyruvate [cytosol] + D-Sorbitol 6-phosphate [cytosol]. D-sorbitol transport via PEP:Pyr PTS, encoded by k141_46_107. MetaNetX MNXR104290.

Genes: k141_46_304, k141_46_107

Subsystem: PEP-dependent transporter